Hyphomicrobium-nitrativorans (paromita98/RECONSTRUCTION-OF-GENOME-SCALE-METABOLIC-MODEL): putrescine degradation III
Organism: Hyphomicrobium nitrativorans
41 reactions and 7 genes.

1. 2,5-dioxopentanoate:NADP+ 5-oxidoreductase, EC 1.2.1.3, 1.1.1.70
   H2O + NADP + 2,5-Dioxopentanoate <-> 2 H+ + 2-Oxoglutarate + NADPH  (cytosol)
   Genes: NC_022997_1_1481187_1479733 or NC_022997_1_2173854_2172439 or NC_022997_1_2432371_2430950 or NC_022997_1_2652127_2653641
   KEGG R00264; MetaNetX MNXR106443

2. Acetaldehyde:NAD+ oxidoreductase, EC 1.2.1.3, 1.1.1.70
   H2O + NAD + Acetaldehyde -> 2 H+ + NADH + Acetate  (cytosol)
   Genes: NC_022997_1_1481145_1479736 or NC_022997_1_2173845_2172439 or NC_022997_1_2432371_2430950 or NC_022997_1_2652127_2653641
   KEGG R00710; MetaNetX MNXR95749

3. 3-aminopropanal:NAD+ oxidoreductase, EC 1.2.1.3, 1.1.1.70
   2 H+ + NADH + beta-Alanine <-> H2O + NAD + 3-Aminopropanal  (cytosol)
   Genes: NC_022997_1_1481145_1479736 or NC_022997_1_2173845_2172439 or NC_022997_1_2432371_2430950 or NC_022997_1_2652127_2653641
   KEGG R00904; MetaNetX MNXR95748

4. D-Glyceraldehyde:NAD+ oxidoreductase, EC 1.2.1.3, 1.1.1.70
   H2O + NAD + D-Glyceraldehyde -> 2 H+ + NADH + Glycerate  (cytosol)
   Genes: NC_022997_1_1481145_1479736 or NC_022997_1_2173845_2172439 or NC_022997_1_2432371_2430950 or NC_022997_1_2652127_2653641
   KEGG R01752; MetaNetX MNXR100310

5. 4-Aminobutyraldehyde:NAD+ oxidoreductase, EC 1.2.1.3, 1.1.1.70
   H2O + NADP + 4-Aminobutanal -> 2 H+ + NADPH + GABA  (cytosol)
   Genes: NC_022997_1_1481145_1479736 or NC_022997_1_2173845_2172439 or NC_022997_1_2432371_2430950 or NC_022997_1_2652127_2653641
   KEGG R01986; MetaNetX MNXR94991

6. Tryptamine:oxygen oxidoreductase(deaminating)(flavin-containing), EC 1.4.3.4, 1.4.3.9
   H2O + O2 + Tryptamine -> H2O2 + NH3 + Indoleacetaldehyde  (cytosol)
   KEGG R02173; MetaNetX MNXR104952

7. Indole-3-acetaldehyde:NAD+ oxidoreductase, EC 1.2.1.3, 1.1.1.70
   H2O + NAD + Indoleacetaldehyde <-> 2 H+ + NADH + Indoleacetate  (cytosol)
   Genes: NC_022997_1_1481145_1479736 or NC_022997_1_2173845_2172439 or NC_022997_1_2432371_2430950 or NC_022997_1_2652127_2653641
   KEGG R02678; MetaNetX MNXR95744

8. Tyramine:oxygen oxidoreductase(deaminating)(flavin-containing), EC 1.4.3.4, 1.4.3.9
   H2O + O2 + Tyramine -> H2O2 + NH3 + 4-Hydroxyphenylacetaldehyde  (cytosol)
   KEGG R02382; MetaNetX MNXR104996

9. Aminoacetone:oxygen oxidoreductase(deaminating)(flavin-containing), EC 1.4.3.4, 1.4.3.9
   H2O + O2 + Aminoacetone -> H2O2 + NH3 + 2-Oxopropanal  (cytosol)
   KEGG R02529; MetaNetX MNXR95149

10. 4-[(1R)-2-Amino-1-hydroxyethyl]-1,2-benzenediol:oxygen oxidoreductase(deaminating)(flavin-containing), EC 1.4.3.4, 1.4.3.9
   H2O + O2 + Arterenol -> H2O2 + NH3 + 3,4-Dihydroxymandelaldehyde  (cytosol)
   KEGG R02532; MetaNetX MNXR94988

11. 3,4-Dihydroxymandelaldehyde:NAD+ oxidoreductase, EC 1.2.1.3, 1.1.1.70
   H2O + NAD + 3,4-Dihydroxymandelaldehyde <-> 2 H+ + NADH + Dihydroxymandelic acid  (cytosol)
   Genes: NC_022997_1_1481145_1479736 or NC_022997_1_2173845_2172439 or NC_022997_1_2432371_2430950 or NC_022997_1_2652127_2653641
   KEGG R04882; MetaNetX MNXR109188

12. 4-aminobutanal:NAD+ 1-oxidoreductase, EC 1.2.1.3, 1.1.1.70
   H2O + NAD + 4-Aminobutanal -> 2 H+ + NADH + GABA  (cytosol)
   Genes: NC_022997_1_1481145_1479736 or NC_022997_1_2173845_2172439 or NC_022997_1_2432371_2430950 or NC_022997_1_2652127_2653641
   KEGG R02549; MetaNetX MNXR95191

13. Phenethylamine:oxygen oxidoreductase (deaminating), EC 1.4.3.4, 1.4.3.9
   H2O + O2 + Phenethylamine -> H2O2 + NH3 + alpha-Tolualdehyde  (cytosol)
   KEGG R02613; MetaNetX MNXR102461

14. 5-Hydroxytryptamine:oxygen oxidoreductase(deaminating)(flavin-containing), EC 1.4.3.4, 1.4.3.9
   H2O + O2 + Serotonin -> H2O2 + NH3 + 5-Hydroxyindoleacetaldehyde  (cytosol)
   KEGG R02908; MetaNetX MNXR95082

15. 5-Hydroxyindoleacetaldehyde:NAD+ oxidoreductase, EC 1.2.1.3, 1.1.1.70
   H2O + NAD + 5-Hydroxyindoleacetaldehyde <-> 2 H+ + NADH + 5-Hydroxyindoleacetate  (cytosol)
   Genes: NC_022997_1_1481145_1479736 or NC_022997_1_2173845_2172439 or NC_022997_1_2432371_2430950 or NC_022997_1_2652127_2653641
   KEGG R04903; MetaNetX MNXR109205

16. 4-[(1R)-1-Hydroxy-2-(methylamino)ethyl]-1,2-benzenediol:oxygen oxidoreductase(deaminating)(flavin-containing), EC 1.4.3.4, 1.4.3.9
   H2O + O2 + L-Adrenaline -> H2O2 + Methanamine + 3,4-Dihydroxymandelaldehyde  (cytosol)
   KEGG R02919; MetaNetX MNXR107825

17. 2-Propyn-1-al:NAD+ oxidoreductase, EC 1.2.1.3, 1.1.1.70
   H2O + NAD + 2-Propyn-1-al <-> 2 H+ + NADH + Propynoate  (cytosol)
   Genes: NC_022997_1_1481145_1479736 or NC_022997_1_2173845_2172439 or NC_022997_1_2432371_2430950 or NC_022997_1_2652127_2653641
   KEGG R02940; MetaNetX MNXR107839

18. D-Glucuronolactone:NAD+ oxidoreductase, EC 1.2.1.3, 1.1.1.70
   2 H2O + NAD + Glucurone -> 3 H+ + NADH + D-Glucarate  (cytosol)
   Genes: NC_022997_1_1481145_1479736 or NC_022997_1_2173845_2172439 or NC_022997_1_2432371_2430950 or NC_022997_1_2652127_2653641
   KEGG R02957; MetaNetX MNXR95753

19. 4-Trimethylammoniobutanal:NAD+ 1-oxidoreductase, EC 1.2.1.3, 1.1.1.70
   H2O + NAD + 4-Trimethylammoniobutanal <-> 2 H+ + NADH + gamma-butyrobetaine  (cytosol)
   Genes: NC_022997_1_1481139_1479727 or NC_022997_1_2173845_2172439 or NC_022997_1_2432371_2430950 or NC_022997_1_2652127_2653641
   KEGG R03283; MetaNetX MNXR108074

20. (S)-Methylmalonate semialdehyde:NAD+ oxidoreductase, EC 1.2.1.3, 1.1.1.70
   H2O + NAD + 3-Oxo-2-methylpropanoate <-> 2 H+ + NADH + Methylmalonate  (cytosol)
   Genes: NC_022997_1_1481145_1479736 or NC_022997_1_2173845_2172439 or NC_022997_1_2432371_2430950 or NC_022997_1_2652127_2653641

21. N-Acetylputrescine:oxygen oxidoreductase(deaminating)(flavin-containing), EC 1.4.3.4, 1.4.3.9
   H2O + O2 + N-Acetylputrescine -> H2O2 + NH3 + N4-Acetylaminobutanal  (cytosol)
   KEGG R04025; MetaNetX MNXR95900

22. N4-Acetylaminobutanal:NAD+ oxidoreductase, EC 1.2.1.3, 1.1.1.70
   H2O + NAD + N4-Acetylaminobutanal <-> 2 H+ + NADH + 4-Acetamidobutanoate  (cytosol)
   Genes: NC_022997_1_1481145_1479736 or NC_022997_1_2173845_2172439 or NC_022997_1_2432371_2430950 or NC_022997_1_2652127_2653641
   KEGG R05050; MetaNetX MNXR101805

23. Imidazole acetaldehyde:NAD+ oxidoreductase, EC 1.2.1.3, 1.1.1.70
   H2O + NAD + Imidazole acetaldehyde <-> 2 H+ + NADH + 4-Imidazoleacetate  (cytosol)
   Genes: NC_022997_1_1481145_1479736 or NC_022997_1_2173845_2172439 or NC_022997_1_2432371_2430950 or NC_022997_1_2652127_2653641
   KEGG R04065; MetaNetX MNXR95745

24. 4-(2-Aminoethyl)-1,2-benzenediol:oxygen oxidoreductase(deaminating)(flavin-containing), EC 1.4.3.4, 1.4.3.9
   H2O + O2 + Dopamine -> H2O2 + NH3 + Protocatechuatealdehyde  (cytosol)
   KEGG R04300; MetaNetX MNXR94989

25. 3,4-Dihydroxyphenylacetaldehyde:NAD+ oxidoreductase, EC 1.2.1.3, 1.1.1.70
   H2O + NAD + Protocatechuatealdehyde <-> 2 H+ + NADH + Homoprotocatechuate  (cytosol)
   Genes: NC_022997_1_1481139_1479727 or NC_022997_1_2173845_2172439 or NC_022997_1_2432371_2430950 or NC_022997_1_2652127_2653641
   KEGG R03300; MetaNetX MNXR94831

26. 3alpha,7alpha-Dihydroxy-5beta-cholestan-26-al:NAD+ oxidoreductase, EC 1.2.1.3, 1.1.1.70
   H2O + NAD + 3alpha,7alpha-Dihydroxy-5beta-cholestan-26-al <-> 2 H+ + NADH + 3alpha,7alpha-Dihydroxy-5beta-cholestanate  (cytosol)
   Genes: NC_022997_1_1481145_1479736 or NC_022997_1_2173845_2172439 or NC_022997_1_2432371_2430950 or NC_022997_1_2652127_2653641
   KEGG R04506; MetaNetX MNXR108934

27. N-Methylhistamine:oxygen oxidoreductase (deaminating) (copper-containing), EC 1.4.3.4, 1.4.3.9
   H2O + O2 + 3-Methylhistamine -> H2O2 + NH3 + Methylimidazoleacetaldehyde  (cytosol)
   KEGG R04674; MetaNetX MNXR109037

28. 3-Methoxytyramine:oxygen oxidoreductase (deaminating) (copper-containing), EC 1.4.3.4, 1.4.3.9
   H2O + O2 + 3-Methoxytyramine -> H2O2 + NH3 + 3-Methoxy-4-hydroxyphenylacetaldehyde  (cytosol)
   KEGG R04890; MetaNetX MNXR94931

29. L-Normetanephrine:oxygen oxidoreductase (deaminating) (copper-containing), EC 1.4.3.4, 1.4.3.9
   H2O + O2 + L-Normetanephrine -> H2O2 + NH3 + 3-Methoxy-4-hydroxyphenylglycolaldehyde  (cytosol)
   KEGG R04893; MetaNetX MNXR109198

30. 3-Methoxy-4-hydroxyphenylglycolaldehyde:NAD+ oxidoreductase, EC 1.2.1.3, 1.1.1.70
   H2O + NAD + 3-Methoxy-4-hydroxyphenylglycolaldehyde <-> 2 H+ + NADH + Vanillylmandelic acid  (cytosol)
   Genes: NC_022997_1_1481145_1479736 or NC_022997_1_2173845_2172439 or NC_022997_1_2432371_2430950 or NC_022997_1_2652127_2653641
   KEGG R04891; MetaNetX MNXR109196

31. L-Metanephrine:oxygen oxidoreductase (deaminating) (flavin-containing), EC 1.4.3.4, 1.4.3.9
   H2O + O2 + L-Metanephrine -> H2O2 + Methanamine + 3-Methoxy-4-hydroxyphenylglycolaldehyde  (cytosol)
   KEGG R04894; MetaNetX MNXR109199

32. 3-Hydroxykynurenamine:oxygen oxidoreductase(deaminating)(flavin-containing), EC 1.4.3.4, 1.4.3.9
   O2 + 3-Hydroxykynurenamine -> H2O2 + NH3 + Quinoline-4,8-diol  (cytosol)
   KEGG R04907; MetaNetX MNXR94907

33. 5-Hydroxykynurenamine:oxygen oxidoreductase(deaminating)(flavin-containing), EC 1.4.3.4, 1.4.3.9
   O2 + 5-Hydroxykynurenamine -> H2O2 + NH3 + Quinoline-4,6-diol  (cytosol)

34. Chloroacetaldehyde:NAD+ oxidoreductase, EC 1.2.1.3, 1.1.1.70
   H2O + NAD + 2-Chloroethanal <-> 2 H+ + NADH + Chloroacetic acid  (cytosol)
   Genes: NC_022997_1_1481145_1479736 or NC_022997_1_2173845_2172439 or NC_022997_1_2432371_2430950 or NC_022997_1_2652127_2653641
   KEGG R05286; MetaNetX MNXR109457

35. Aldehyde:NAD+ oxidoreductase, EC 1.2.1.3, 1.1.1.70
   H2O + NAD + Perillaldehyde <-> 2 H+ + NADH + Perillic acid  (cytosol)
   Genes: NC_022997_1_1481145_1479736 or NC_022997_1_2173845_2172439 or NC_022997_1_2432371_2430950 or NC_022997_1_2652127_2653641
   KEGG R06366; MetaNetX MNXR110183

36. 1-octanal dehydrogenase (NAD+), EC 1.2.1.3, 1.1.1.70
   H2O + NAD + octanal <-> 2 H+ + NADH + octanoate  (cytosol)
   Genes: NC_022997_1_1481145_1479736 or NC_022997_1_2173845_2172439 or NC_022997_1_2432371_2430950 or NC_022997_1_2652127_2653641
   MetaNetX MNXR95760

37. fatty aldehyde dehydrogenase, EC 1.2.1.3, 1.1.1.70
   H2O + NAD + 1-Octanal <-> 2 H+ + NADH + octanoate  (cytosol)
   Genes: NC_022997_1_1481145_1479736 or NC_022997_1_2173845_2172439 or NC_022997_1_2432371_2430950 or NC_022997_1_2652127_2653641

38. didemethylcitalopram:oxygen oxidoreductase(deaminating)(flavin-containing), EC 1.4.3.4, 1.4.3.9
   H2O + O2 + Didemethylcitalopram -> H2O2 + NH3 + Citalopram aldehyde  (cytosol)
   KEGG R08348; MetaNetX MNXR97217

39. Citalopram:oxygen oxidoreductase(deaminating)(flavin-containing), EC 1.4.3.4, 1.4.3.9
   H2O + O2 + Citalopram -> H2O2 + Citalopram aldehyde + (CH3)2NH  (cytosol)
   KEGG R08346; MetaNetX MNXR111897

40. Demethylcitalopram:oxygen oxidoreductase(deaminating)(flavin-containing), EC 1.4.3.4, 1.4.3.9
   H2O + O2 + Demethylcitalopram -> H2O2 + Methanamine + Citalopram aldehyde  (cytosol)
   KEGG R08347; MetaNetX MNXR111898

41. 3-Butyn-1-al:NAD+ oxidoreductase, EC 1.2.1.3, 1.1.1.70
   H2O + NAD + 3-Butyn-1-al <-> 2 H+ + NADH + 3-Butynoate  (cytosol)
   Genes: NC_022997_1_1481145_1479736 or NC_022997_1_2173845_2172439 or NC_022997_1_2432371_2430950 or NC_022997_1_2652127_2653641